NAD metabolism in Cutibacterium acnes HL002PA2
Subsystem of AGORA2 Cutibacterium acnes HL002PA2, a genome-scale metabolic model of Cutibacterium acnes HL002PA2, version 2.01. It holds 17 reactions and 24 genes.

- ATP + NAD+ => ADP + H+ + NADP+ in the cytosol. NAD Kinase (EC 2.7.1.23), encoded by HMPREF9614_RS03960 or WP_002519392.1.
- dTTP + NAD+ => dTDP + H+ + NADP+ in the cytosol. NAD kinase (dTTP) (EC 2.7.1.23), encoded by WP_002519392.1 or HMPREF9614_RS03960.
- H2O + NADP+ => NAD+ + phosphate in the cytosol. NADP phosphatase (EC 3.1.3.-, 3.1.3.1, 3.1.3.2), encoded by WP_032497236.1.
- ATP + H+ + NMN => NAD+ + Diphosphate in the cytosol. nicotinamide-nucleotide adenylyltransferase (EC 2.7.7.1, 2.7.7.18), encoded by (HMPREF9614_RS05095 or WP_002516532.1) or HMPREF9614_RS01335.
- ADP + H+ + NMN => ATP + N-Ribosylnicotinamide in the cytosol. NMN phosphatase (EC 3.1.3.2), encoded by HMPREF9614_RS10325.
- phosphate + N-Ribosylnicotinamide <=> H+ + Nicotinamide + alpha-D-Ribose 1-phosphate in the cytosol. Purine-Nucleoside Phosphorylase (EC 2.4.2.-, 2.4.2.1), encoded by HMPREF9614_RS04980 or WP_002519602.1.
- H2O + Nicotinamide => Nicotinate + Ammonium in the cytosol. nicotinamidase (EC 3.5.1.19), encoded by WP_002515543.1 or HMPREF9614_RS02035.
- H+ + Nicotinate + 5-Phospho-alpha-D-ribose 1-diphosphate => Nicotinate D-ribonucleotide + Diphosphate in the cytosol. NAPRTase (EC 2.4.2.11), encoded by HMPREF9614_RS05165 or WP_002516151.1.
- ATP + H+ + Nicotinate D-ribonucleotide => Deamino-NAD+ + Diphosphate in the cytosol. Nicotinate-Nucleotide Adenylyltransferase (EC 2.7.7.1, 2.7.7.18), encoded by 765116.3.2118_4.peg.
- ATP + Deamino-NAD+ + Ammonium => AMP + H+ + NAD+ + Diphosphate in the cytosol. NAD synthase (nh3) (EC 6.3.1.5, 6.3.5.1), encoded by 765116.3.1155.peg.
- ATP + Deamino-NAD+ + L-glutamine + H2O => AMP + L-glutamate + H+ + NAD+ + Diphosphate in the cytosol. NAD Synthase (Glutamine-Hydrolysing) (EC 6.3.5.1), encoded by HMPREF9614_RS05725.
- 5,6-Dimethylbenzimidazole + Nicotinate D-ribonucleotide => N1-(5-Phospho-alpha-D-ribosyl)-5,6-dimethylbenzimidazole + H+ + Nicotinate in the cytosol. Nicotinate-nucleotide dimethylbenzimidazole phosphoribosyltransferase (EC 2.4.2.21), encoded by HMPREF9614_RS01840 or HMPREF9614_RS06305 or WP_002518760.1.
- H+ + Nicotinate + alpha-D-Ribose 1-phosphate <=> Nicotinate D-ribonucleoside + phosphate in the cytosol. nucleotide phosphatase (EC 2.4.2.1), encoded by HMPREF9614_RS04980 or WP_002519602.1.
- H2O + Nicotinate D-ribonucleotide => Nicotinate D-ribonucleoside + phosphate in the cytosol. Nicotinate D-Ribonucleotide Phosphohydrolase (EC 3.1.3.-, 3.1.3.5), encoded by HMPREF9614_RS09170 or HMPREF9614_RS09175.
- H2O + NMN <=> Ammonium + Nicotinate D-ribonucleotide in the cytosol. Nicotinamide-D-Ribonucleotide Amidohydrolase (EC 3.5.1.42), encoded by WP_002537601.1.
- NAD+ + NADPH <=> NADH + NADP+ in the cytosol. NAD(P) transhydrogenase (B-specific) (EC 1.6.1.1), encoded by HMPREF9614_RS00365 or HMPREF9614_RS00370.
- 2 H+ [extracellular space] + NADH [cytosol] + NADP+ [cytosol] => 2 H+ [cytosol] + NAD+ [cytosol] + NADPH [cytosol]. NAD(P) transhydrogenase (EC 1.6.1.1), encoded by HMPREF9614_RS00370 and HMPREF9614_RS00365.

Genes: HMPREF9614_RS03960, WP_002519392.1, WP_032497236.1, 765116.3.1155.peg, HMPREF9614_RS05725, HMPREF9614_RS05165, WP_002516151.1, HMPREF9614_RS05095, WP_002516532.1, HMPREF9614_RS01335, HMPREF9614_RS10325, WP_002515543.1, HMPREF9614_RS02035, 765116.3.2118_4.peg, HMPREF9614_RS01840, HMPREF9614_RS06305, WP_002518760.1, HMPREF9614_RS04980, WP_002519602.1, HMPREF9614_RS09170, HMPREF9614_RS09175, HMPREF9614_RS00365, HMPREF9614_RS00370, WP_002537601.1